One subsystem of Path2Models BMID000000141875, a genome-scale metabolic model of Pseudomonas putida (strain KT2440): 29 reactions and 94 genes.
The model assigns no subsystems; reactions are grouped by the KEGG pathway of their KEGG reaction, so a group may be only a fragment of its pathway. Arrows are two-way because the pipeline did not curate directions.

1. Succinate:CoA ligase (ADP-forming), EC 6.2.1.4, 6.2.1.5
   ADP + phosphate + succinyl-CoA(5-) <=> CoA + succinate(2-) + ATP  (intracellular)
   Genes: PP_4185 or PP_4186

2. Succinate:(acceptor) oxidoreductase, EC 1.3.5.1, 1.3.99.1
   H(+) + succinate(2-) + FAD <=> H(+) + FADH2 + fumarate(2-)  (intracellular)
   Genes: PP_4190 or PP_4191 or PP_4192 or PP_4193

3. (S)-malate hydro-lyase (fumarate-forming), EC 4.2.1.2
   H2O + fumarate(2-) <=> (S)-malate  (intracellular)
   Genes: PP_0897 or PP_0944 or PP_1755 or MetaCyc_GIXO_976_MONOMER or MetaCyc_GIXO_1800_MONOMER

4. (S)-malate:NAD+ oxidoreductase, EC 1.1.1.299, 1.1.1.37, 1.1.1.38
   H(+) + NADH(2-) + oxaloacetate <=> NAD(+) + (S)-malate  (intracellular)
   Genes: PP_0654

5. succinyl-CoA:malate CoA-transferase, EC 2.8.3.-
   succinyl-CoA(5-) + (S)-malate <=> (S)-malyl-CoA + succinate(2-)  (intracellular)
   Genes: PP_4185 or PP_4186

6. (3S)-3-carboxy-3-hydroxypropanoyl-CoA glyoxylate-lyase (acetyl-CoA-forming), EC 4.1.3.24
   acetyl-CoA(4-) + glyoxylate <=> (S)-malyl-CoA  (intracellular)

7. (S)-3-Hydroxybutanoyl-CoA:NAD+ oxidoreductase, EC 1.1.1.157, 1.1.1.211, 1.1.1.35
   H(+) + NADH(2-) + acetoacetyl-CoA(4-) <=> (S)-3-hydroxybutanoyl-CoA(4-) + NAD(+)  (intracellular)
   Genes: PP_2136 or PP_0302 or PP_3282 or PP_3755

8. (S)-3-Hydroxybutanoyl-CoA hydro-lyase, EC 4.2.1.-, 4.2.1.116, 4.2.1.17, 4.2.1.55
   H2O + crotonoyl-CoA(4-) <=> (S)-3-hydroxybutanoyl-CoA(4-)  (intracellular)
   Genes: PP_1845 or PP_2136 or PP_2217 or PP_3284 or PP_4030 or MetaCyc_GIXO_1453_MONOMER or MetaCyc_GIXO_2280_MONOMER or MetaCyc_GIXO_3346_MONOMER or MetaCyc_GIXO_3360_MONOMER or MetaCyc_GIXO_3802_MONOMER or MetaCyc_GIXO_3808_MONOMER

9. 5-methyltetrahydrofolate:NAD+ oxidoreductase, EC 1.5.1.20
   H(+) + NADH(2-) + (6R)-5,10-methylenetetrahydrofolate <=> 5-methyltetrahydrofolate(2-) + NAD(+)  (intracellular)
   Genes: PP_4638 or PP_4977 or MetaCyc_GIXO_5073_MONOMER

10. isocitrate hydro-lyase (cis-aconitate-forming), EC 4.2.1.3
   H2O + cis-aconitate(3-) <=> isocitrate(3-)  (intracellular)
   Genes: PP_2112 or PP_2336 or PP_2339

11. Isocitrate:NADP+ oxidoreductase (decarboxylating), EC 1.1.1.42
   CO(2) + 2-oxoglutarate + NADPH <=> NADP(+) + isocitrate(3-)  (intracellular)
   Genes: PP_4011 or PP_4012

12. 3-oxopropanoate:NADP+ oxidoreductase (CoA-malonylating), EC 1.2.1.-, 1.2.1.18, 1.2.1.75
   H(+) + malonyl-CoA(5-) + NADPH <=> CoA + 3-oxopropanoate + NADP(+)  (intracellular)
   Genes: PP_0597 or PP_4667

13. 5,10-methylenetetrahydrofolate:NADP+ oxidoreductase, EC 1.5.1.5
   (6R)-5,10-methylenetetrahydrofolate + NADP(+) <=> (6R)-5,10-methenyltetrahydrofolate + NADPH  (intracellular)
   Genes: PP_1945 or PP_2265 or MetaCyc_GIXO_1996_MONOMER or MetaCyc_GIXO_2333_MONOMER

14. 5,10-Methenyltetrahydrofolate 5-hydrolase (decyclizing), EC 3.5.4.9, 6.3.4.3
   H2O + (6R)-5,10-methenyltetrahydrofolate <=> H(+) + 10-formyltetrahydrofolate(2-)  (intracellular)
   Genes: PP_1945 or PP_2265 or MetaCyc_GIXO_1996_MONOMER or MetaCyc_GIXO_2333_MONOMER

15. Formate:tetrahydrofolate ligase (ADP-forming), EC 3.5.4.9, 6.3.4.3
   ATP + formate + (6S)-5,6,7,8-tetrahydrofolate <=> 10-formyltetrahydrofolate(2-) + ADP + phosphate  (intracellular)
   Genes: PP_1457 or PP_1664 or PP_4822 or MetaCyc_GIXO_2333_MONOMER

16. formate:NADP+ oxidoreductase, EC 1.2.1.2, 1.2.1.43
   formate + NADP(+) <=> CO(2) + NADPH  (intracellular)
   Genes: PP_0490 or PP_0491 or PP_2183 or PP_2184 or PP_2185 or PP_2186 or MetaCyc_GIXO_508_MONOMER or MetaCyc_GIXO_509_MONOMER or MetaCyc_GIXO_2248_MONOMER or MetaCyc_GIXO_2249_MONOMER

17. phosphate:oxaloacetate carboxy-lyase (adding phosphate;phosphoenolpyruvate-forming), EC 4.1.1.31
   H(+) + oxaloacetate + phosphate <=> CO(2) + H2O + phosphoenolpyruvate  (intracellular)
   Genes: PP_1505

18. pyruvate:ferredoxin 2-oxidoreductase (CoA-acetylating), EC 1.2.7.-, 1.2.7.1
   H(+) + CO(2) + reduced ferredoxin + acetyl-CoA(4-) <=> CoA + oxidized ferredoxin + pyruvate  (intracellular)
   Genes: PP_0338 or PP_0339 or PP_0553 or PP_0554 or PP_0555 or PP_4187 or PP_4404 or PP_5366

19. 2-oxoglutarate:ferredoxin oxidoreductase (decarboxylating), EC 1.2.7.3
   2 H(+) + CO(2) + 2 reduced ferredoxin + succinyl-CoA(5-) <=> CoA + 2 oxidized ferredoxin + 2-oxoglutarate  (intracellular)
   Genes: PP_4187 or PP_4188 or PP_4189 or PP_4404 or PP_5366

20. Pyruvate:carbon-dioxide ligase (ADP-forming), EC 6.4.1.1
   pyruvate + ATP + bicarbonate <=> H(+) + oxaloacetate + ADP + phosphate  (intracellular)
   Genes: PP_5346 or PP_5347 or MetaCyc_GIXO_5443_MONOMER

21. acetyl-CoA:oxaloacetate C-acetyltransferase [(pro-S)-carboxymethyl-forming, ADP-phosphorylating], EC 2.3.3.8, 4.1.3.6
   CoA + citrate + ATP <=> acetyl-CoA(4-) + oxaloacetate + ADP + phosphate  (intracellular)
   Genes: PP_4194

22. Acetate:CoA ligase (AMP-forming), EC 6.2.1.1
   diphosphate(3-) + AMP + acetyl-CoA(4-) <=> CoA + acetate + ATP  (intracellular)
   Genes: PP_2213 or PP_4487 or PP_4702 or MetaCyc_GIXO_2423_MONOMER or MetaCyc_GIXO_4794_MONOMER or MetaCyc_GIXO_3147_MONOMER or MetaCyc_GIXO_4574_MONOMER

23. ATP:acetate phosphotransferase, EC 2.7.2.1, 2.7.2.15
   acetyl phosphate(2-) + ADP <=> acetate + ATP  (intracellular)
   Genes: MetaCyc_GIXO_1498_MONOMER

24. Acetyl-CoA:acetyl-CoA C-acetyltransferase, EC 2.3.1.16, 2.3.1.9
   CoA + acetoacetyl-CoA(4-) <=> 2 acetyl-CoA(4-)  (intracellular)
   Genes: PP_0582 or PP_2051 or PP_2215 or PP_3754 or PP_4636

25. acetyl-CoA:phosphate acetyltransferase, EC 2.3.1.8
   CoA + acetyl phosphate(2-) <=> acetyl-CoA(4-) + phosphate  (intracellular)
   Genes: PP_0774 or MetaCyc_GIXO_805_MONOMER

26. Acetyl-CoA:carbon-dioxide ligase (ADP-forming), EC 6.4.1.2
   H(+) + malonyl-CoA(5-) + ADP + phosphate <=> acetyl-CoA(4-) + ATP + bicarbonate  (intracellular)
   Genes: PP_0558 or PP_0559 or PP_1607 or PP_1996

27. ATP:pyruvate,water phosphotransferase, EC 2.7.9.2
   H2O + pyruvate + ATP <=> 2 H(+) + AMP + phosphoenolpyruvate + phosphate  (intracellular)
   Genes: PP_2082 or PP_1362 or PP_4301 or MetaCyc_GIXO_2144_MONOMER

28. citrate hydro-lyase (cis-aconitate-forming), EC 4.2.1.3, 4.2.1.4
   H2O + cis-aconitate(3-) <=> citrate  (intracellular)
   Genes: PP_2112 or PP_2336 or PP_2339 or MetaCyc_GIXO_2174_MONOMER or MetaCyc_GIXO_2408_MONOMER or MetaCyc_GIXO_2411_MONOMER

29. 3-Hydroxypropionyl-CoA hydro-lyase, EC 4.2.1.116, 4.2.1.17
   H2O + acryloyl-CoA(4-) <=> 3-hydroxypropanoyl-CoA(4-)  (intracellular)
   Genes: PP_1845 or PP_2136 or PP_2217 or PP_3284 or PP_4030

Genes: PP_2213, PP_4487, PP_4702, MetaCyc_GIXO_2423_MONOMER, MetaCyc_GIXO_4794_MONOMER, MetaCyc_GIXO_3147_MONOMER, MetaCyc_GIXO_4574_MONOMER, PP_4185, PP_4186, PP_0897, PP_0944, PP_1755, MetaCyc_GIXO_976_MONOMER, MetaCyc_GIXO_1800_MONOMER, PP_2112, PP_2336, PP_2339, MetaCyc_GIXO_2174_MONOMER, MetaCyc_GIXO_2408_MONOMER, MetaCyc_GIXO_2411_MONOMER, PP_0654, PP_5346, PP_5347, MetaCyc_GIXO_5443_MONOMER, PP_2136, PP_0302, PP_3282, PP_3755, PP_1845, PP_2217, PP_3284, PP_4030, MetaCyc_GIXO_1453_MONOMER, MetaCyc_GIXO_2280_MONOMER, MetaCyc_GIXO_3346_MONOMER, MetaCyc_GIXO_3360_MONOMER, MetaCyc_GIXO_3802_MONOMER, MetaCyc_GIXO_3808_MONOMER, PP_0582, PP_2051, PP_2215, PP_3754, PP_4636, PP_0774, MetaCyc_GIXO_805_MONOMER, PP_4011, PP_4012, PP_1505, PP_2082, PP_1362, PP_4301, MetaCyc_GIXO_2144_MONOMER, PP_0558, PP_0559, PP_1607, PP_1996, PP_0597, PP_4667, PP_4190, PP_4191, PP_4192, PP_4193, PP_4638, PP_4977, MetaCyc_GIXO_5073_MONOMER, PP_1945, PP_2265, MetaCyc_GIXO_1996_MONOMER, MetaCyc_GIXO_2333_MONOMER, PP_1457, PP_1664, PP_4822, PP_0338, PP_0339, PP_0553, PP_0554, PP_0555, PP_4187, PP_4404, PP_5366, PP_4194, PP_4188, PP_4189, PP_0490, PP_0491, PP_2183, PP_2184, PP_2185, PP_2186, MetaCyc_GIXO_508_MONOMER, MetaCyc_GIXO_509_MONOMER, MetaCyc_GIXO_2248_MONOMER, MetaCyc_GIXO_2249_MONOMER, MetaCyc_GIXO_1498_MONOMER

Subsystem: Carbon fixation pathways in prokaryotes